Lactobacillus paracasei N1115 (Tjmoutinho/Lactobacillus): Pentose and glucuronate interconversions
Organism: Lacticaseibacillus paracasei N1115
8 reactions and 10 genes.
The model file names no subsystems; reactions are grouped by the subsystem or pathway that their identifiers have in BiGG, VMH, KEGG or MetaCyc, so a group may be only a fragment of its pathway.

1. ATP:D-ribulose 5-phosphotransferase, EC 2.7.1.16, 2.7.1.47
   ATP + D-Ribulose <-> ADP + H+ + D-Ribulose5-phosphate  (cytosol)
   Genes: 1446494_._3_._peg_._172

2. D-xylose aldose-ketose-isomerase, EC 5.3.1.5
   Xylose <-> D-Lyxulose  (cytosol)
   Genes: 1446494_._3_._peg_._2970 or 1446494_._3_._peg_._1651

3. UTP:alpha-D-glucose-1-phosphate uridylyltransferase, EC 2.7.7.9
   UTP + Glucose-1-phosphate <-> PPi + UDP-glucose  (cytosol)
   Genes: 1446494_._3_._peg_._1688

4. 2-Dehydro-3-deoxy-D-gluconate:NAD+ 5-oxidoreductase, EC 1.1.1.125, 1.1.1.127
   NAD + 2-keto-3-deoxygluconate <-> NADH + H+ + 2,5-Diketo-3-deoxy-D-gluconate  (cytosol)
   Genes: 1446494_._3_._peg_._2631 or 1446494_._3_._peg_._2631

5. L-ribulose-5-phosphate 3-epimerase, EC 5.-.-.-, 5.1.3.1, 5.1.3.22
   L-ribulose-5-phosphate <-> L-Xylulose 5-phosphate  (cytosol)
   Genes: 1446494_._3_._peg_._468 or 1446494_._3_._peg_._978

6. L-Arabitol:NADP+ 1-oxidoreductase, EC 1.1.1.21
   NADP + L-Lyxitol <-> NADPH + H+ + L-Arabinose  (cytosol)
   Genes: 1446494_._3_._peg_._93

7. L-Arabinose aldose-ketose-isomerase, EC 5.3.1.4
   L-Arabinose <-> L-Ribulose  (cytosol)
   Genes: 1446494_._3_._peg_._145

8. L-xylulose 1-phosphate glycolaldehyde-lyase (glycerone-phosphate-forming), EC 4.1.2.19
   L-Xylulose 1-phosphate <-> Glycerone-phosphate + Glycolaldehyde  (cytosol)
   Genes: 1446494_._3_._peg_._38